A KEGG organism pathway
Organism: Chlamydia trachomatis L1/1322/p2 (Prokaryotes > Bacteria > Chlamydiota > Chlamydia)
Projected from a reference pathway through KEGG orthologs, so not all of it need apply to this organism.

## Reaction sequence 1
Step 1: Acetyl-[acyl-carrier protein] + Malonyl-[acyl-carrier protein] => Acetoacetyl-[acp]. Acetyl-[acyl-carrier protein] + Malonyl-[acyl-carrier protein] <=> Acetoacetyl-[acp] + CO2 + Acyl-carrier protein (R04355, EC 2.3.1.179). Catalysed by 3-oxoacyl-[acyl-carrier-protein] synthase II: L11322_00819.
Step 2: Acetoacetyl-[acp] => (3R)-3-Hydroxybutanoyl-[acyl-carrier protein]. (3R)-3-Hydroxybutanoyl-[acyl-carrier protein] + NADP+ <=> Acetoacetyl-[acp] + NADPH + H+ (R04533, EC 1.1.1.100). Catalysed by 3-oxoacyl-[acyl-carrier protein] reductase: L11322_00243.
Step 3: (3R)-3-Hydroxybutanoyl-[acyl-carrier protein] => But-2-enoyl-[acyl-carrier protein]. (3R)-3-Hydroxybutanoyl-[acyl-carrier protein] <=> But-2-enoyl-[acyl-carrier protein] + H2O (R04428, EC 4.2.1.59). Catalysed by 3-hydroxyacyl-[acyl-carrier-protein] dehydratase: L11322_00559.
Step 4: But-2-enoyl-[acyl-carrier protein] => Butyryl-[acp]. Butyryl-[acp] + NAD+ <=> But-2-enoyl-[acyl-carrier protein] + NADH + H+ (R04429, EC 1.3.1.9). Catalysed by enoyl-[acyl-carrier protein] reductase I: L11322_00105. Alternatively: Butyryl-[acp] + NADP+ <=> But-2-enoyl-[acyl-carrier protein] + NADPH + H+ (R04430, EC 1.3.1.10). Catalysed by enoyl-[acyl-carrier protein] reductase I: L11322_00105.
Step 5: Butyryl-[acp] + Malonyl-[acyl-carrier protein] => 3-Oxohexanoyl-[acp]. Butyryl-[acp] + Malonyl-[acyl-carrier protein] <=> 3-Oxohexanoyl-[acp] + CO2 + Acyl-carrier protein (R04952, EC 2.3.1.179). Catalysed by 3-oxoacyl-[acyl-carrier-protein] synthase II: L11322_00819.
Step 6: 3-Oxohexanoyl-[acp] => (3R)-3-Hydroxyhexanoyl-[acyl-carrier protein]. (3R)-3-Hydroxyhexanoyl-[acyl-carrier protein] + NADP+ <=> 3-Oxohexanoyl-[acp] + NADPH + H+ (R04953, EC 1.1.1.100). Catalysed by 3-oxoacyl-[acyl-carrier protein] reductase: L11322_00243.
Step 7: (3R)-3-Hydroxyhexanoyl-[acyl-carrier protein] => trans-Hex-2-enoyl-[acp]. (3R)-3-Hydroxyhexanoyl-[acyl-carrier protein] <=> trans-Hex-2-enoyl-[acp] + H2O (R04954, EC 4.2.1.59). Catalysed by 3-hydroxyacyl-[acyl-carrier-protein] dehydratase: L11322_00559.
Step 8: trans-Hex-2-enoyl-[acp] => Hexanoyl-[acp]. Hexanoyl-[acp] + NAD+ <=> trans-Hex-2-enoyl-[acp] + NADH + H+ (R04955, EC 1.3.1.9). Catalysed by enoyl-[acyl-carrier protein] reductase I: L11322_00105. Alternatively: Hexanoyl-[acp] + NADP+ <=> trans-Hex-2-enoyl-[acp] + NADPH + H+ (R04956, EC 1.3.1.10). Catalysed by enoyl-[acyl-carrier protein] reductase I: L11322_00105.
Step 9: Hexanoyl-[acp] + Malonyl-[acyl-carrier protein] => 3-Oxooctanoyl-[acp]. Hexanoyl-[acp] + Malonyl-[acyl-carrier protein] <=> 3-Oxooctanoyl-[acp] + CO2 + Acyl-carrier protein (R04957, EC 2.3.1.179). Catalysed by 3-oxoacyl-[acyl-carrier-protein] synthase II: L11322_00819.
Step 10: 3-Oxooctanoyl-[acp] => (3R)-3-Hydroxyoctanoyl-[acyl-carrier protein]. (3R)-3-Hydroxyoctanoyl-[acyl-carrier protein] + NADP+ <=> 3-Oxooctanoyl-[acp] + NADPH + H+ (R04536, EC 1.1.1.100). Catalysed by 3-oxoacyl-[acyl-carrier protein] reductase: L11322_00243.
Step 11: (3R)-3-Hydroxyoctanoyl-[acyl-carrier protein] => trans-Oct-2-enoyl-[acp]. (3R)-3-Hydroxyoctanoyl-[acyl-carrier protein] <=> trans-Oct-2-enoyl-[acp] + H2O (R04537, EC 4.2.1.59). Catalysed by 3-hydroxyacyl-[acyl-carrier-protein] dehydratase: L11322_00559.
Step 12: trans-Oct-2-enoyl-[acp] => Octanoyl-[acp]. Octanoyl-[acp] + NAD+ <=> trans-Oct-2-enoyl-[acp] + NADH + H+ (R04958, EC 1.3.1.9). Catalysed by enoyl-[acyl-carrier protein] reductase I: L11322_00105. Alternatively: Octanoyl-[acp] + NADP+ <=> trans-Oct-2-enoyl-[acp] + NADPH + H+ (R04959, EC 1.3.1.10). Catalysed by enoyl-[acyl-carrier protein] reductase I: L11322_00105.
Step 13: Octanoyl-[acp] + Malonyl-[acyl-carrier protein] => 3-Oxodecanoyl-[acp]. Octanoyl-[acp] + Malonyl-[acyl-carrier protein] <=> 3-Oxodecanoyl-[acp] + CO2 + Acyl-carrier protein (R04960, EC 2.3.1.179). Catalysed by 3-oxoacyl-[acyl-carrier-protein] synthase II: L11322_00819.
Step 14: 3-Oxodecanoyl-[acp] => (3R)-3-Hydroxydecanoyl-[acyl-carrier protein]. (3R)-3-Hydroxydecanoyl-[acyl-carrier protein] + NADP+ <=> 3-Oxodecanoyl-[acp] + NADPH (R04534, EC 1.1.1.100). Catalysed by 3-oxoacyl-[acyl-carrier protein] reductase: L11322_00243.
Step 15: (3R)-3-Hydroxydecanoyl-[acyl-carrier protein] => trans-Dec-2-enoyl-[acp]. (3R)-3-Hydroxydecanoyl-[acyl-carrier protein] <=> trans-Dec-2-enoyl-[acp] + H2O (R04535, EC 4.2.1.59). Catalysed by 3-hydroxyacyl-[acyl-carrier-protein] dehydratase: L11322_00559.
Step 16: trans-Dec-2-enoyl-[acp] => Decanoyl-[acp]. Decanoyl-[acp] + NAD+ <=> trans-Dec-2-enoyl-[acp] + NADH + H+ (R04961, EC 1.3.1.9). Catalysed by enoyl-[acyl-carrier protein] reductase I: L11322_00105. Alternatively: Decanoyl-[acp] + NADP+ <=> trans-Dec-2-enoyl-[acp] + NADPH + H+ (R04962, EC 1.3.1.10). Catalysed by enoyl-[acyl-carrier protein] reductase I: L11322_00105.
Step 17: Decanoyl-[acp] + Malonyl-[acyl-carrier protein] => 3-Oxododecanoyl-[acp]. Decanoyl-[acp] + Malonyl-[acyl-carrier protein] <=> 3-Oxododecanoyl-[acp] + CO2 + Acyl-carrier protein (R04963, EC 2.3.1.179). Catalysed by 3-oxoacyl-[acyl-carrier-protein] synthase II: L11322_00819.
Step 18: 3-Oxododecanoyl-[acp] => (3R)-3-Hydroxydodecanoyl-[acyl-carrier protein]. (3R)-3-Hydroxydodecanoyl-[acyl-carrier protein] + NADP+ <=> 3-Oxododecanoyl-[acp] + NADPH + H+ (R04964, EC 1.1.1.100). Catalysed by 3-oxoacyl-[acyl-carrier protein] reductase: L11322_00243.
Step 19: (3R)-3-Hydroxydodecanoyl-[acyl-carrier protein] => trans-Dodec-2-enoyl-[acp]. (3R)-3-Hydroxydodecanoyl-[acyl-carrier protein] <=> trans-Dodec-2-enoyl-[acp] + H2O (R04965, EC 4.2.1.59). Catalysed by 3-hydroxyacyl-[acyl-carrier-protein] dehydratase: L11322_00559.
Step 20: trans-Dodec-2-enoyl-[acp] => Dodecanoyl-[acyl-carrier protein]. Dodecanoyl-[acyl-carrier protein] + NAD+ <=> trans-Dodec-2-enoyl-[acp] + NADH + H+ (R04724, EC 1.3.1.9). Catalysed by enoyl-[acyl-carrier protein] reductase I: L11322_00105. Alternatively: Dodecanoyl-[acyl-carrier protein] + NADP+ <=> trans-Dodec-2-enoyl-[acp] + NADPH + H+ (R04725, EC 1.3.1.10). Catalysed by enoyl-[acyl-carrier protein] reductase I: L11322_00105.
Step 21: Dodecanoyl-[acyl-carrier protein] + Malonyl-[acyl-carrier protein] => 3-Oxotetradecanoyl-[acp]. Dodecanoyl-[acyl-carrier protein] + Malonyl-[acyl-carrier protein] <=> 3-Oxotetradecanoyl-[acp] + CO2 + Acyl-carrier protein (R04726, EC 2.3.1.179). Catalysed by 3-oxoacyl-[acyl-carrier-protein] synthase II: L11322_00819.
Step 22: 3-Oxotetradecanoyl-[acp] => (3R)-3-Hydroxytetradecanoyl-[acyl-carrier protein]. (3R)-3-Hydroxytetradecanoyl-[acyl-carrier protein] + NADP+ <=> 3-Oxotetradecanoyl-[acp] + NADPH + H+ (R04566, EC 1.1.1.100). Catalysed by 3-oxoacyl-[acyl-carrier protein] reductase: L11322_00243.
Step 23: (3R)-3-Hydroxytetradecanoyl-[acyl-carrier protein] => trans-Tetradec-2-enoyl-[acp]. (3R)-3-Hydroxytetradecanoyl-[acyl-carrier protein] <=> trans-Tetradec-2-enoyl-[acp] + H2O (R04568, EC 4.2.1.59). Catalysed by 3-hydroxyacyl-[acyl-carrier-protein] dehydratase: L11322_00559.
Step 24: trans-Tetradec-2-enoyl-[acp] => Tetradecanoyl-[acp]. Tetradecanoyl-[acp] + NAD+ <=> trans-Tetradec-2-enoyl-[acp] + NADH + H+ (R04966, EC 1.3.1.9). Catalysed by enoyl-[acyl-carrier protein] reductase I: L11322_00105. Alternatively: Tetradecanoyl-[acp] + NADP+ <=> trans-Tetradec-2-enoyl-[acp] + NADPH + H+ (R04967, EC 1.3.1.10). Catalysed by enoyl-[acyl-carrier protein] reductase I: L11322_00105.
Step 25: Tetradecanoyl-[acp] + Malonyl-[acyl-carrier protein] => 3-Oxohexadecanoyl-[acp]. Tetradecanoyl-[acp] + Malonyl-[acyl-carrier protein] <=> 3-Oxohexadecanoyl-[acp] + CO2 + Acyl-carrier protein (R04968, EC 2.3.1.179). Catalysed by 3-oxoacyl-[acyl-carrier-protein] synthase II: L11322_00819.
Step 26: 3-Oxohexadecanoyl-[acp] => (3R)-3-Hydroxypalmitoyl-[acyl-carrier protein]. (3R)-3-Hydroxypalmitoyl-[acyl-carrier protein] + NADP+ <=> 3-Oxohexadecanoyl-[acp] + NADPH + H+ (R04543, EC 1.1.1.100). Catalysed by 3-oxoacyl-[acyl-carrier protein] reductase: L11322_00243.
Step 27: (3R)-3-Hydroxypalmitoyl-[acyl-carrier protein] => trans-Hexadec-2-enoyl-[acp]. (3R)-3-Hydroxypalmitoyl-[acyl-carrier protein] <=> trans-Hexadec-2-enoyl-[acp] + H2O (R04544, EC 4.2.1.59). Catalysed by 3-hydroxyacyl-[acyl-carrier-protein] dehydratase: L11322_00559.
Step 28: trans-Hexadec-2-enoyl-[acp] => Hexadecanoyl-[acp]. Hexadecanoyl-[acp] + NAD+ <=> trans-Hexadec-2-enoyl-[acp] + NADH + H+ (R04969, EC 1.3.1.9). Catalysed by enoyl-[acyl-carrier protein] reductase I: L11322_00105. Alternatively: Hexadecanoyl-[acp] + NADP+ <=> trans-Hexadec-2-enoyl-[acp] + NADPH + H+ (R04970, EC 1.3.1.10). Catalysed by enoyl-[acyl-carrier protein] reductase I: L11322_00105.

## Reaction sequence 2 (genes listed for only part of it)
Step 1: Acetyl-CoA => Malonyl-CoA. ATP + Acetyl-CoA + HCO3- <=> ADP + Orthophosphate + Malonyl-CoA (R00742, EC 6.4.1.2). Catalysed by acetyl-CoA carboxylase, biotin carboxylase subunit: L11322_00126; acetyl-CoA carboxylase carboxyl transferase subunit alpha: L11322_00271; acetyl-CoA carboxylase carboxyl transferase subunit beta: L11322_00299; acetyl-CoA carboxylase biotin carboxyl carrier protein: L11322_00125.
Step 2: Malonyl-CoA => Malonyl-[acyl-carrier protein]. Malonyl-CoA + Acyl-carrier protein <=> CoA + Malonyl-[acyl-carrier protein] (R01626, EC 2.3.1.39). Catalysed by [acyl-carrier-protein] S-malonyltransferase: L11322_00244.
Step 3: From the substrate of step 1: Acetyl-CoA => Acetyl-[acyl-carrier protein]. Reaction R01624. No gene is listed for this step.
Step 4: Acetyl-[acyl-carrier protein] + Malonyl-[acyl-carrier protein] => Acetoacetyl-[acp]. Reaction R04355 (L11322_00819), as in step 1 of reaction sequence 1.
Alternative to steps 3-4: Acetyl-CoA + Malonyl-[acyl-carrier protein] => Acetoacetyl-[acp]. Acetyl-CoA + Malonyl-[acyl-carrier protein] <=> Acetoacetyl-[acp] + CoA + CO2 (R10707, EC 2.3.1.180). Catalysed by 3-oxoacyl-[acyl-carrier-protein] synthase III: L11322_00245.

## Further reactions
Hexadecanoyl-[acp] => 3-Oxostearoyl-[acp]. Hexadecanoyl-[acp] + Malonyl-[acyl-carrier protein] <=> 3-Oxostearoyl-[acp] + Acyl-carrier protein + CO2 (R07762, EC 2.3.1.179). Catalysed by 3-oxoacyl-[acyl-carrier-protein] synthase II: L11322_00819.
3-Oxostearoyl-[acp] => (3R)-3-Hydroxyoctadecanoyl-[acyl-carrier protein]. 3-Oxostearoyl-[acp] + NADPH + H+ <=> (3R)-3-Hydroxyoctadecanoyl-[acyl-carrier protein] + NADP+ (R07763, EC 1.1.1.100). Catalysed by 3-oxoacyl-[acyl-carrier protein] reductase: L11322_00243.
(3R)-3-Hydroxyoctadecanoyl-[acyl-carrier protein] => (2E)-Octadecenoyl-[acp]. (3R)-3-Hydroxyoctadecanoyl-[acyl-carrier protein] <=> (2E)-Octadecenoyl-[acp] + H2O (R07764, EC 2.3.1.-, 4.2.1.-). Catalysed by 3-hydroxyacyl-[acyl-carrier-protein] dehydratase: L11322_00559.
(2E)-Octadecenoyl-[acp] => Octadecanoyl-[acyl-carrier protein]. (2E)-Octadecenoyl-[acp] + NADH + H+ <=> Octadecanoyl-[acyl-carrier protein] + NAD+ (R07765, EC 1.3.1.9). Catalysed by enoyl-[acyl-carrier protein] reductase I: L11322_00105.

Name of this pathway: Fatty acid metabolism - Chlamydia trachomatis L1/1322/p2
KEGG pathway ctrp01212
Class: Pathway map

## Modules complete in this genome
Fatty acid biosynthesis, initiation (M00082)
Fatty acid biosynthesis, elongation (M00083)
